Pyrimidine metabolism in Malus domestica
Subsystem of Malus_domestica_SEED_model (dengxiao01/model_contorl), a genome-scale metabolic model of Malus domestica. It holds 59 reactions and 43 genes.
The model file names no subsystems; reactions are grouped by the subsystem or pathway that their identifiers have in BiGG, VMH, KEGG or MetaCyc, so a group may be only a fragment of its pathway.

reaction | equation | compartment | EC | gene rule | PMID
rxn00116_c0: UDP phosphohydrolase | H2O + UDP => Phosphate + 2 H+ + UMP | cytosol_0 | 3.6.1.5, 3.6.1.6 | unknown gene | -
rxn00119_c0: ATP UMP phosphotransferase | ATP + H+ + UMP <=> ADP + UDP | cytosol_0 | 2.7.4.14, 2.7.4.22, 2.7.4.4 | MDP0000294635 or MDP0000320846 or MDP0000240174 | -
rxn00708_c0: Uridine 5'-monophosphate phosphohydrolase | H2O + UMP <=> Phosphate + Uridine | cytosol_0 | 3.1.3.5 | MDP0000264959 or MDP0000298546 or MDP0000128061 | -
rxn15118_c0: Uridine ribohydrolase | H2O + Uridine <=> Uracil + beta-D-Ribofuranose | cytosol_0 | 3.2.2.3 | MDP0000342934 or MDP0000132583 or MDP0000232956 | -
rxn00116_g0: UDP phosphohydrolase g0 | H2O + UDP => Phosphate + 2 H+ + UMP | Golgi_0 | 3.6.1.5, 3.6.1.6 | unknown gene | -
rxn00117_c0: ATP UDP phosphotransferase | ATP + UDP <=> ADP + UTP | cytosol_0 | 2.7.4.6 | MDP0000653359 or MDP0000530424 or MDP0000776953 or MDP0000322880 or MDP0000628197 or MDP0000207763 | -
rxn00120_c0: UTP phosphohydrolase | H2O + UTP => Phosphate + UDP + H+ | cytosol_0 | 3.6.1.15, 3.6.1.39, 3.6.1.5 | unknown gene | -
rxn00412_c0: UTP L glutamine amido ligase ADP forming | H2O + ATP + L-Glutamine + UTP => ADP + Phosphate + L-Glutamate + CTP + 2 H+ | cytosol_0 | 6.3.4.2 | MDP0000151940 or MDP0000137919 or MDP0000932017 or MDP0000186874 or MDP0000161665 or MDP0000326288 | -
rxn00408_c0: CTP phosphohydrolase | H2O + CTP => Phosphate + H+ + CDP | cytosol_0 | 3.6.1.15, 3.6.1.5 | unknown gene | -
rxn00364_c0: ATP:CMP phosphotransferase | ATP + CMP + H+ <=> ADP + CDP | cytosol_0 | 2.7.4.14, 2.7.4.25 | MDP0000294635 or MDP0000320846 or MDP0000240174 | -
rxn00366_c0: CDP phosphohydrolase | H2O + CDP => Phosphate + CMP + 2 H+ | cytosol_0 | 3.6.1.5, 3.6.1.6 | unknown gene | -
rxn00409_c0: ATP CDP phosphotransferase | ATP + CDP <=> ADP + CTP | cytosol_0 | 2.7.4.6 | MDP0000653359 or MDP0000530424 or MDP0000776953 or MDP0000322880 or MDP0000628197 or MDP0000207763 | -
rxn00117_d0: ATP UDP phosphotransferase d0 | ATP + UDP <=> ADP + UTP | stroma_0 | 2.7.4.6 | MDP0000653359 or MDP0000530424 or MDP0000776953 or MDP0000322880 or MDP0000628197 or MDP0000207763 | -
rxn00117_m0: ATP UDP phosphotransferase m0 | ATP + UDP <=> ADP + UTP | mitochondria_0 | 2.7.4.6 | MDP0000653359 or MDP0000530424 or MDP0000776953 or MDP0000322880 or MDP0000628197 or MDP0000207763 | -
rxn00117_n0: ATP UDP phosphotransferase n0 | ATP + UDP <=> ADP + UTP | nucleus_0 | 2.7.4.6 | MDP0000653359 or MDP0000530424 or MDP0000776953 or MDP0000322880 or MDP0000628197 or MDP0000207763 | -
rxn00117_x0: ATP UDP phosphotransferase x0 | ATP + UDP <=> ADP + UTP | peroxisome_0 | 2.7.4.6 | MDP0000653359 or MDP0000530424 or MDP0000776953 or MDP0000322880 or MDP0000628197 or MDP0000207763 | -
rxn00120_g0: UTP phosphohydrolase g0 | H2O + UTP => Phosphate + UDP + H+ | Golgi_0 | 3.6.1.15, 3.6.1.39, 3.6.1.5 | unknown gene | -
rxn00363_c0: Cytidine-5'-monophosphate phosphohydrolase | H2O + CMP <=> Phosphate + Cytidine | cytosol_0 | 3.1.3.5, 3.1.3.91 | MDP0000264959 or MDP0000298546 or MDP0000128061 | -
rxn00408_g0: CTP phosphohydrolase g0 | H2O + CTP => Phosphate + H+ + CDP | Golgi_0 | 3.6.1.15, 3.6.1.5 | unknown gene | -
rxn00366_g0: CDP phosphohydrolase g0 | H2O + CDP => Phosphate + CMP + 2 H+ | Golgi_0 | 3.6.1.5, 3.6.1.6 | unknown gene | -
rxn00409_d0: ATP CDP phosphotransferase d0 | ATP + CDP <=> ADP + CTP | stroma_0 | 2.7.4.6 | MDP0000653359 or MDP0000530424 or MDP0000776953 or MDP0000322880 or MDP0000628197 or MDP0000207763 | -
rxn00409_m0: ATP CDP phosphotransferase m0 | ATP + CDP <=> ADP + CTP | mitochondria_0 | 2.7.4.6 | MDP0000653359 or MDP0000530424 or MDP0000776953 or MDP0000322880 or MDP0000628197 or MDP0000207763 | -
rxn00409_n0: ATP CDP phosphotransferase n0 | ATP + CDP <=> ADP + CTP | nucleus_0 | 2.7.4.6 | MDP0000653359 or MDP0000530424 or MDP0000776953 or MDP0000322880 or MDP0000628197 or MDP0000207763 | -
rxn00409_x0: ATP CDP phosphotransferase x0 | ATP + CDP <=> ADP + CTP | peroxisome_0 | 2.7.4.6 | MDP0000653359 or MDP0000530424 or MDP0000776953 or MDP0000322880 or MDP0000628197 or MDP0000207763 | -
rxn00414_d0: hydrogen carbonate L glutamine amido ligase ADP forming carbamate phosphorylating d0 | H2O + 2 ATP + L-Glutamine + H2CO3 => 2 ADP + Phosphate + L-Glutamate + 2 H+ + Carbamoylphosphate | stroma_0 | 6.3.5.5 | (MDP0000248462 or MDP0000300669 or MDP0000238223) or (MDP0000146850 or MDP0000280382 or MDP0000121129) | -
rxn01018_d0: Carbamoyl-phosphate:L-aspartate carbamoyltransferase | L-Aspartate + Carbamoylphosphate <=> Phosphate + H+ + N-Carbamoyl-L-aspartate | stroma_0 | 2.1.3.2 | MDP0000149527 | -
rxn01465_d0: (S)-Dihydroorotate amidohydrolase | H2O + S-Dihydroorotate <=> H+ + N-Carbamoyl-L-aspartate | stroma_0 | 3.5.2.3 | MDP0000144714 | -
rxn00720_d0: 5,6-Dihydrouracil:NADP+ oxidoreductase | NADP + Hydrouracil <=> NADPH + H+ + Uracil | stroma_0 | 1.3.1.2 | MDP0000299541 or MDP0000128231 | -
rxn00711_d0: UMP diphosphate phospho alpha D ribosyltransferase d0 | Uracil + PRPP => PPi + H+ + UMP | stroma_0 | 2.4.2.9 | MDP0000181870 or MDP0000286315 or MDP0000180566 | -
rxn01217_c0: dCMP aminohydrolase | H2O + H+ + dCMP => NH3 + dUMP | cytosol_0 | 3.5.4.12 | MDP0000146602 or MDP0000143442 | -
rxn01520_c0: 5,10-Methylenetetrahydrofolate:dUMP C-methyltransferase | 5-10-Methylenetetrahydrofolate + dUMP => dTMP + Dihydrofolate | cytosol_0 | 2.1.1.45 | MDP0000900653 | -
rxn01513_c0: ATP:dTMP phosphotransferase | ATP + H+ + dTMP <=> ADP + dTDP | cytosol_0 | 2.7.4.12, 2.7.4.13, 2.7.4.9 | unknown gene | -
rxn01511_c0: dTDP phosphohydrolase | H2O + dTDP => Phosphate + 2 H+ + dTMP | cytosol_0 | 3.6.1.5, 3.6.1.6 | unknown gene | -
rxn01512_c0: ATP dTDP phosphotransferase | ATP + dTDP <=> ADP + TTP | cytosol_0 | 2.7.4.6 | MDP0000653359 or MDP0000530424 or MDP0000776953 or MDP0000322880 or MDP0000628197 or MDP0000207763 | -
rxn01514_c0: dTTP nucleotidohydrolase | H2O + TTP => Phosphate + H+ + dTDP | cytosol_0 | 3.6.1.15, 3.6.1.39, 3.6.1.5 | unknown gene | -
rxn01362_c0: Orotidine 5 phosphate diphosphate phospho alpha D ribosyl transferase | PRPP + Orotate => PPi + H+ + Orotidylic acid | cytosol_0 | 2.4.2.10 | MDP0000138218 or MDP0000216682 or MDP0000049514 | -
rxn00710_c0: orotidine 5 phosphate carboxy lyase UMP forming | H+ + Orotidylic acid => CO2 + UMP | cytosol_0 | 4.1.1.23 | MDP0000138218 or MDP0000216682 or MDP0000049514 | -
rxn01465_c0: (S)-Dihydroorotate amidohydrolase | H2O + S-Dihydroorotate <=> H+ + N-Carbamoyl-L-aspartate | cytosol_0 | 3.5.2.3 | MDP0000144714 | -
rxn01512_d0: ATP dTDP phosphotransferase d0 | ATP + dTDP <=> ADP + TTP | stroma_0 | 2.7.4.6 | MDP0000653359 or MDP0000530424 or MDP0000776953 or MDP0000322880 or MDP0000628197 or MDP0000207763 | -
rxn01512_n0: ATP dTDP phosphotransferase n0 | ATP + dTDP <=> ADP + TTP | nucleus_0 | 2.7.4.6 | MDP0000653359 or MDP0000530424 or MDP0000776953 or MDP0000322880 or MDP0000628197 or MDP0000207763 | -
rxn01512_x0: ATP dTDP phosphotransferase x0 | ATP + dTDP <=> ADP + TTP | peroxisome_0 | 2.7.4.6 | MDP0000653359 or MDP0000530424 or MDP0000776953 or MDP0000322880 or MDP0000628197 or MDP0000207763 | -
rxn01513_m0: ATP:dTMP phosphotransferase | ATP + H+ + dTMP <=> ADP + dTDP | mitochondria_0 | 2.7.4.12, 2.7.4.13, 2.7.4.9 | unknown gene | -
rxn01512_m0: ATP dTDP phosphotransferase m0 | ATP + dTDP <=> ADP + TTP | mitochondria_0 | 2.7.4.6 | MDP0000653359 or MDP0000530424 or MDP0000776953 or MDP0000322880 or MDP0000628197 or MDP0000207763 | -
rxn01514_g0: dTTP nucleotidohydrolase | H2O + TTP => Phosphate + H+ + dTDP | Golgi_0 | 3.6.1.15, 3.6.1.39, 3.6.1.5 | unknown gene | -
rxn01511_g0: dTDP phosphohydrolase g0 | H2O + dTDP => Phosphate + 2 H+ + dTMP | Golgi_0 | 3.6.1.5, 3.6.1.6 | unknown gene | -
rxn01626_c0: 5,6-Dihydrouracil amidohydrolase | H2O + Hydrouracil => H+ + 3-Ureidopropanoate | cytosol_0 | 3.5.2.2 | MDP0000248504 | -
rxn00654_c0: N-Carbamoyl-beta-alanine amidohydrolase | H2O + 2 H+ + 3-Ureidopropanoate => CO2 + NH3 + beta-Alanine | cytosol_0 | 3.5.1.6 | MDP0000130931 | -
rxn01626_r0: 5,6-Dihydrouracil amidohydrolase | H2O + Hydrouracil => H+ + 3-Ureidopropanoate | endoplasmic_Reticulum_0 | 3.5.2.2 | MDP0000248504 | -
rxn01673_c0: ATP dCDP phosphotransferase | ATP + dCDP <=> ADP + dCTP | cytosol_0 | 2.7.4.6 | MDP0000653359 or MDP0000530424 or MDP0000776953 or MDP0000322880 or MDP0000628197 or MDP0000207763 | -
rxn01673_d0: ATP dCDP phosphotransferase d0 | ATP + dCDP <=> ADP + dCTP | stroma_0 | 2.7.4.6 | MDP0000653359 or MDP0000530424 or MDP0000776953 or MDP0000322880 or MDP0000628197 or MDP0000207763 | -
rxn01673_m0: ATP dCDP phosphotransferase m0 | ATP + dCDP <=> ADP + dCTP | mitochondria_0 | 2.7.4.6 | MDP0000653359 or MDP0000530424 or MDP0000776953 or MDP0000322880 or MDP0000628197 or MDP0000207763 | -
rxn01673_n0: ATP dCDP phosphotransferase n0 | ATP + dCDP <=> ADP + dCTP | nucleus_0 | 2.7.4.6 | MDP0000653359 or MDP0000530424 or MDP0000776953 or MDP0000322880 or MDP0000628197 or MDP0000207763 | -
rxn01673_x0: ATP dCDP phosphotransferase x0 | ATP + dCDP <=> ADP + dCTP | peroxisome_0 | 2.7.4.6 | MDP0000653359 or MDP0000530424 or MDP0000776953 or MDP0000322880 or MDP0000628197 or MDP0000207763 | -
rxn01678_c0: ATP dUDP phosphotransferase | ATP + dUDP <=> ADP + dUTP | cytosol_0 | 2.7.4.6 | MDP0000653359 or MDP0000530424 or MDP0000776953 or MDP0000322880 or MDP0000628197 or MDP0000207763 | -
rxn01519_c0: dUTP nucleotidohydrolase | H2O + dUTP => PPi + 2 H+ + dUMP | cytosol_0 | 3.6.1.19, 3.6.1.23 | MDP0000170290 | -
rxn01678_d0: ATP dUDP phosphotransferase d0 | ATP + dUDP <=> ADP + dUTP | stroma_0 | 2.7.4.6 | MDP0000653359 or MDP0000530424 or MDP0000776953 or MDP0000322880 or MDP0000628197 or MDP0000207763 | -
rxn01678_m0: ATP dUDP phosphotransferase m0 | ATP + dUDP <=> ADP + dUTP | mitochondria_0 | 2.7.4.6 | MDP0000653359 or MDP0000530424 or MDP0000776953 or MDP0000322880 or MDP0000628197 or MDP0000207763 | -
rxn01678_n0: ATP dUDP phosphotransferase n0 | ATP + dUDP <=> ADP + dUTP | nucleus_0 | 2.7.4.6 | MDP0000653359 or MDP0000530424 or MDP0000776953 or MDP0000322880 or MDP0000628197 or MDP0000207763 | -
rxn01678_x0: ATP dUDP phosphotransferase x0 | ATP + dUDP <=> ADP + dUTP | peroxisome_0 | 2.7.4.6 | MDP0000653359 or MDP0000530424 or MDP0000776953 or MDP0000322880 or MDP0000628197 or MDP0000207763 | -

Genes: MDP0000653359, MDP0000530424, MDP0000776953, MDP0000322880, MDP0000628197, MDP0000207763, MDP0000294635, MDP0000320846, MDP0000240174, MDP0000264959, MDP0000298546, MDP0000128061, MDP0000151940, MDP0000137919, MDP0000932017, MDP0000186874, MDP0000161665, MDP0000326288, MDP0000248462, MDP0000300669, MDP0000238223, MDP0000146850, MDP0000280382, MDP0000121129, MDP0000130931, MDP0000138218, MDP0000216682, MDP0000049514, MDP0000181870, MDP0000286315, MDP0000180566, MDP0000299541, MDP0000128231, MDP0000149527, MDP0000146602, MDP0000143442, MDP0000144714, MDP0000170290, MDP0000900653, MDP0000248504, MDP0000342934, MDP0000132583, MDP0000232956